Riboflavin metabolism in Saccharomyces cerevisiae S288C
Subsystem of The Consensus Genome-Scale Metabolic Model of Yeast (hongzhonglu/digital_cell_course), a genome-scale metabolic model of Saccharomyces cerevisiae S288C. It holds 13 reactions and 13 genes.

- D-ribulose 5-phosphate => 2-hydroxy-3-oxobutyl phosphate + formate + H+ in the cytoplasm. 3,4-dihydroxy-2-butanone-4-phosphate synthase (EC 4.1.99.12), encoded by RIB3 [YDR487C]. PMID 12595523. KEGG R07281; MetaNetX MNXR97178.
- 2-hydroxy-3-oxobutyl phosphate + 5-amino-6-(D-ribitylamino)uracil => 6,7-dimethyl-8-(1-D-ribityl)lumazine + H+ + 2 H2O + phosphate in the cytoplasm. riboflavin synthase (EC 2.5.1.78), encoded by RIB4 [YOL143C]. KEGG R04457; MetaNetX MNXR97501. model.S(601,738) curated (PR #222)
- 2 6,7-dimethyl-8-(1-D-ribityl)lumazine + H+ => 5-amino-6-(D-ribitylamino)uracil + riboflavin in the cytoplasm. riboflavin synthase (EC 2.5.1.9), encoded by RIB5 [YBR256C]. KEGG R00066; MetaNetX MNXR103430. model.S(601,739) curated (PR #222)
- ATP + riboflavin => ADP + FMN + H+ in the cytoplasm. riboflavin kinase (EC 2.7.1.26), encoded by FMN1 [YDR236C]. KEGG R00549; MetaNetX MNXR103429.
- ATP + FMN + H+ => diphosphate + FAD in the cytoplasm. FMN adenylyltransferase (EC 2.7.7.2), encoded by FAD1 [YDL045C]. KEGG R00161; MetaNetX MNXR95501.
- FMN + H2O <=> phosphate + riboflavin in the cytoplasm. riboflavin-5-phosphate phosphohydrolase (EC 3.1.3.2), encoded by DIA3 [YDL024C]. KEGG R00548; MetaNetX MNXR95393. added after new annotation (PR #142)
- FMN + H2O => phosphate + riboflavin in the extracellular. acid phosphatase (secreted) (EC 3.1.3.2), encoded by PHO5 [YBR093C] or PHO11 [YAR071W] or PHO3 [YBR092C] or PHO12 [YHR215W]. PMID 13405892. KEGG R00548; MetaNetX MNXR95393.
- GTP + 3 H2O => 2,5-diamino-4-hydroxy-6-(5-phosphoribosylamino)pyrimidine + diphosphate + formate + 2 H+ in the cytoplasm. GTP cyclohydrolase II (EC 3.5.4.25), encoded by RIB1 [YBL033C]. KEGG R00425; MetaNetX MNXR100455.
- 2,5-diamino-4-hydroxy-6-(5-phosphoribosylamino)pyrimidine + H+ + NADPH => 2,5-diamino-6-(5-phosphono)ribitylamino-4(3H)-pyrimidinone + NADP(+) in the cytoplasm. 2,5-diamino-6-ribosylamino-4(3H)-pyrimidinone 5'-phosphate reductase (NADPH) (EC 1.1.1.302), encoded by RIB7 [YBR153W]. PMID 9068650. KEGG R09376; MetaNetX MNXR112804.
- 2,5-diamino-6-(5-phosphono)ribitylamino-4(3H)-pyrimidinone + H+ + H2O => 5-amino-6-(5-phosphoribitylamino)uracil + ammonium in the cytoplasm. 2,5-diamino-6-ribitylamino-4(3H)-pyrimidinone 5'-phosphate deaminase (EC 3.5.4.26, 5.4.99.28), encoded by RIB2 [YOL066C]. PMID 9068650. KEGG R09377; MetaNetX MNXR112805. KEGG ID curated (PR #220)
- 5-amino-6-(5-phosphoribitylamino)uracil + H2O => 5-amino-6-(D-ribitylamino)uracil + phosphate in the cytoplasm. pyrimidine phosphatase, no gene assigned. KEGG R07280; MetaNetX MNXR96145.
- ATP + riboflavin => ADP + FMN + H+ in the mitochondrion. riboflavin kinase (EC 2.7.1.26), encoded by FMN1 [YDR236C]. KEGG R00549; MetaNetX MNXR103429.
- ATP + FMN + H+ => diphosphate + FAD in the mitochondrion. FMN adenylyltransferase, encoded by FAD1 [YDL045C]. KEGG R00161; MetaNetX MNXR95501.